One subsystem of CS_bin_22_pep (JianfengLiu1/Biohydrogen_GEMs_iMeta), a genome-scale metabolic model of an organism or community that the file does not name: 7 reactions and 3 genes.
The model file names no subsystems; reactions are grouped by the subsystem or pathway that their identifiers have in BiGG, VMH, KEGG or MetaCyc, so a group may be only a fragment of its pathway.

reaction | equation | compartment | EC | gene rule | PMID
A6PAG2 | ATP + Beta D-Galactose -> ADP + D-Galactose 6-phosphate + H+ | cytosol | - | - | -
CD6P | CTP + D-Fructose 6-phosphate -> CDP + D-Fructose 1,6-bisphosphate + H+ | cytosol | - | CS_bin_22_GM000578 | -
DGAK | Alpha D-glucose -> D-Fructose | cytosol | - | - | -
D Fructose 1 phosphate D glyceraldehyde 3 phosphate lyase | D-Fructose 1-phosphate <-> Dihydroxyacetone phosphate + D-Glyceraldehyde | cytosol | 4.1.2.13 | CS_bin_22_GM000366 | -
ID6P | D-Fructose 6-phosphate + ITP -> D-Fructose 1,6-bisphosphate + H+ + IDP | cytosol | - | CS_bin_22_GM000578 | -
D sorbitol dehydrogenase  D fructose producing | NAD+ + D-Sorbitol -> D-Fructose + H+ + NADH | cytosol | 1.1.1.14, 1.1.1.15 | CS_bin_22_GM000289 | -
UTP:D-fructose-6-phosphate 1-phosphotransferase EC:2.7.1.11 | D-Fructose 6-phosphate + UTP -> D-Fructose 1,6-bisphosphate + H+ + UDP | cytosol | - | CS_bin_22_GM000578 | -

Genes: CS_bin_22_GM000578, CS_bin_22_GM000366, CS_bin_22_GM000289

Subsystem: Fructose and mannose metabolism